One subsystem of CparvumIowaII (acalvarezy/Crypto_transcriptomics), a genome-scale metabolic model of an organism or community that the file does not name: 4 reactions and 3 genes.
The model file names no subsystems; reactions are grouped by the subsystem or pathway that their identifiers have in BiGG, VMH, KEGG or MetaCyc, so a group may be only a fragment of its pathway.

reaction | equation | compartment | EC | gene rule | PMID
Glutamate 5-kinase | ATP + L-Glutamate -> ADP + L-Glutamate 5-phosphate | cytoplasm | 2.7.2.11 | cgd2_2300-RA-p1 | -
Glutamate 5 semialdehyde dehydrogenase | L-Glutamate 5-phosphate + H+ + NADH -> L-Glutamate 5-semialdehyde + NAD+ + Phosphate | cytoplasm | 1.2.1.41 | cgd7_4933-RA-p1 | -
L-glutamate 5-semialdehyde dehydratase (spontaneous) | L-Glutamate 5-semialdehyde -> 1-Pyrroline-5-carboxylate + H2O + H+ | cytoplasm | - | - | -
Pyrroline-5-carboxylate reductase | 1-Pyrroline-5-carboxylate + 2 H+ + NADPH -> NADP+ + L-Proline | cytoplasm | 1.5.1.2 | cgd6_3720-RA-p1 | -

Genes: cgd2_2300-RA-p1, cgd7_4933-RA-p1, cgd6_3720-RA-p1

Subsystem: Arginine and proline metabolism